Leaf220 (apachecolab/GEM-Generation-Pipeline): G (part 7 of 7)
Organism: an organism or community that the file does not name
1198 reactions and 517 genes.

reaction | equation | compartment | EC | gene rule | PMID
Murein D,D-carboxypeptidase (murein5px4px4p) (periplasm) | H_2O + Three disacharide linked murein units (pentapeptide crosslinked tetrapeptide (A2pm->D-ala) tetrapeptide corsslinked tetrapeptide (A2pm->D-ala)) (middle of chain) → D-Alanine + Three disacharide linked murein units (tetrapeptide crosslinked tetrapeptide (A2pm->D-ala) & tetrapeptide corsslinked tetrapeptide (A2pm->D-ala)) (middle of chain) | periplasm | 3.4.16.4 | WP_055835238.1 or WP_055837639.1 or WP_236698367.1 | -
Murein D,D-endopeptidase (murein4px4px4p) (periplasm) | H_2O + Three disacharide linked murein units (tetrapeptide crosslinked tetrapeptide (A2pm->D-ala) & tetrapeptide corsslinked tetrapeptide (A2pm->D-ala)) (middle of chain) → Three disacharide linked murein units (tetrapeptide crosslinked tetrapeptide (A2pm->D-ala), one uncrosslinked tetrapaptide) (middle of chain) | periplasm | - | WP_055833018.1 or WP_055835151.1 or WP_055838021.1 or WP_236698367.1 | -
Murein lytic transglycosylase (murein4px4p4p) (periplasm) | Three disacharide linked murein units (tetrapeptide crosslinked tetrapeptide (A2pm->D-ala), one uncrosslinked tetrapaptide) (middle of chain) → N-Acetyl-D-glucosamine(anhydrous)N-Acetylmuramyl-tetrapeptide + Two disacharide linked murein units, tetrapeptide corsslinked tetrapeptide (A2pm->D-ala) (middle of chain) | periplasm | - | WP_055833089.1 or WP_055839257.1 or WP_055840699.1 or WP_055842070.1 or WP_082448185.1 or WP_236698336.1 or WP_236698432.1 or WP_236698515.1 | -
Methanesulfonate transport via diffusion (extracellular to periplasm) | Methanesulfonate [extracellular space] ⇌ Methanesulfonate [periplasm] | several | - | WP_055843202.1 or WP_168389247.1 | -
Nicotinic acid transport | Nicotinate [extracellular space] ⇌ Nicotinate [cytosol] | several | - | - | -
Nicotinic acid 6 Hydroxylase | Nicotinate + 0.5 O_2 → 6-Hydroxynicotinate | cytosol | - | WP_055836118.1 and WP_055836120.1 | -
6 hydroxynicotinic acid monooxygenase | 6-Hydroxynicotinate + 2 H+ + NADH + O_2 → CO_2 + 2,5-Dihydroxypyridine + H_2O + NAD+ | cytosol | 1.14.13.114 | WP_055836671.1 | -
2 5 dihydroxypyridine dioxygenase | 2,5-Dihydroxypyridine + O_2 → H+ + N-Formyl maleamic acid | cytosol | 1.13.11.9 | - | -
NAD transhydrogenase | NAD+ + NADPH → NADH + NADP+ | cytosol | 1.6.1.1, 1.6.1.2, 1.6.1.3 | WP_055836608.1 or (WP_055836605.1 and WP_055836611.1) | -
NAt6 | H+ [extracellular space] + Sodium [extracellular space] → H+ [cytosol] + Sodium [cytosol] | several | - | WP_055840084.1 | -
Ammomnium proton dissociation | H+ + Ammonia ⇌ Ammonium | cytosol | - | none (spontaneous) | -
Nmn hydrolysis | H_2O + NMN → Phosphate + N Ribosylnicotinamide | extracellular space | 3.1.3.-, 3.1.3.5 | WP_055834818.1 | -
Nitronate Monooxygenase | Ethanolamine + Reduced FMN + O_2 → Acetaldehyde + FMN C17H19N4O9P + 6 H+ + Nitrite | cytosol | - | WP_055837533.1 | -
Nitrite transport via diffusion (extracellular to periplasm) | Nitrite [extracellular space] ⇌ Nitrite [periplasm] | several | - | WP_055843202.1 or WP_168389247.1 | -
Nitrite Reductase (Ubiquinole-8, periplasm) | 2 H+ [periplasm] + Nitrite [periplasm] + 3 Ubiquinol-8 [cytosol] → 2 H_2O [periplasm] + Ammonium [periplasm] + 3 Ubiquinone-8 [cytosol] | several | - | WP_055835425.1 | -
Glutathione hydralase (periplasmic) | Reduced glutathione + H_2O → Cys Gly + L-Glutamate | periplasm | 3.4.19.13 | WP_236698360.1 | -
Na+/glutamate symport (periplasm) | L-Glutamate [periplasm] + Sodium [periplasm] → L-Glutamate [cytosol] + Sodium [cytosol] | several | - | WP_055837753.1 and WP_055837756.1 | -
Nitrate transport via diffusion (extracellular to periplasm) | Nitrate [extracellular space] ⇌ Nitrate [periplasm] | several | - | WP_055843202.1 or WP_168389247.1 | -
Nonanoate transport via diffusion  extracellular to periplasm | Nonanoate [extracellular space] → Nonanoate [periplasm] | several | - | - | -
Fatty acid  CoA ligase  nonanoic acid transport via vectoral Co A coupling | ATP [cytosol] + CoA [cytosol] + H+ [periplasm] + Nonanoate [periplasm] → AMP [cytosol] + H+ [cytosol] + Nonanoyl CoA [cytosol] + Diphosphate [cytosol] | several | - | WP_055843256.1 | -
Oxaloacetate transport via diffusion extracellular to periplasm | Oxaloacetate [extracellular space] ⇌ Oxaloacetate [periplasm] | several | 5.3.2.2 | - | -
Oxaloacetate transport via proton symport 2 H  periplasm | 2 H+ [periplasm] + Oxaloacetate [periplasm] → 2 H+ [cytosol] + Oxaloacetate [cytosol] | several | - | WP_055842264.1 | -
Octadecenoate (n-C18:1) transport via facilitated irreversible diffusion (extracellular to periplasm) | Octadecenoate (n-C18:1) [extracellular space] → Octadecenoate (n-C18:1) [periplasm] | several | - | - | -
OGDE1 | 2 Oxoadipate + H+ + Lipoamide → S-Glutaryldihydrolipoamide + CO_2 | cytosol | - | WP_055838781.1 | -
OIVD2E | (S)-3-Methyl-2-oxopentanoate + CoA + 4 H+ + NAD+ → CO_2 + 2-methylbutanoyl-CoA + NADH | cytosol | - | - | -
MB2CFO | FAD + 2-methylbutanoyl-CoA → Trans-2-Methylbut-2-enoyl-CoA + FADH2 + 4 H+ | cytosol | - | WP_055833939.1 | -
OPET decarboxylase | 5-Carboxy-2-oxohept-3-enedioate + H+ → 2-Hydroxyhepta-2-4-dienedioate + CO_2 | cytosol | - | WP_055837318.1 | -
5 carboxy 2 oxohept 3 enedioate decarboxylation | 5-Carboxy-2-oxohept-3-enedioate + H+ → 2-Hydroxyhepta-2-4-dienedioate + CO_2 | cytosol | - | WP_055837318.1 | -
ORNR | Ornithine → D-Ornithine | cytosol | - | WP_055841975.1 | -
Orotate transport via proton symport (2 H) (periplasm) | 2 H+ [periplasm] + Orotate [periplasm] → 2 H+ [cytosol] + Orotate [cytosol] | several | - | WP_055842264.1 | -
Phenylethanol transport difusion | Phenylethyl alcohol [extracellular space] ⇌ Phenylethyl alcohol [periplasm] | several | - | - | -
Phenethylamine transport via diffusion (extracellular to periplasm) | Phenethylamine [extracellular space] ⇌ Phenethylamine [periplasm] | several | - | - | -
Pentasulfonate transport via diffusion  extracellular to periplasm | Pentanesulfonate [extracellular space] ⇌ Pentanesulfonate [periplasm] | several | - | - | -
1  Phenyldecanoic acid transport via diffusion  extracellular to periplasm | 10 Phenyldecanoic acid [extracellular space] → 10 Phenyldecanoic acid [periplasm] | several | - | - | -
Fatty acid  CoA ligase  Phenyl decanoate transport via vectoral Co A coupling | ATP [cytosol] + CoA [cytosol] + H+ [periplasm] + 10 Phenyldecanoic acid [periplasm] → AMP [cytosol] + H+ [cytosol] + Phenyl Decanoyl CoA Phe C100CoA [cytosol] + Diphosphate [cytosol] | several | - | WP_055843256.1 | -
Acyl CoA dehydrogenase  Phenyldecanoyl CoA | FAD + 2 H+ + Phenyl Decanoyl CoA Phe C100CoA ⇌ FADH2 + Phenyl deca 2 enoyl CoA | cytosol | - | WP_055840407.1 | -
7 Phenylheptanoic acid transport via diffusion  extracellular to periplasm | 7 Phenylheptanoic acid [extracellular space] → 7 Phenylheptanoic acid [periplasm] | several | - | - | -
Fatty acid  CoA ligase  Phenyl heptanoate transport via vectoral Co A coupling | ATP [cytosol] + CoA [cytosol] + H+ [periplasm] + 7 Phenylheptanoic acid [periplasm] → AMP [cytosol] + H+ [cytosol] + Phenyl Heptanoyl CoA Phe C70CoA [cytosol] + Diphosphate [cytosol] | several | - | WP_055843256.1 | -
6 Phenylhexanoic transport via diffusion  extracellular to periplasm | 6 Phenylhexanoic acid [extracellular space] → 6 Phenylhexanoic acid [periplasm] | several | - | - | -
Fatty acid  CoA ligase  Phenyl hexanoate transport via vectoral Co A coupling | ATP [cytosol] + CoA [cytosol] + H+ [periplasm] + 6 Phenylhexanoic acid [periplasm] → AMP [cytosol] + H+ [cytosol] + Phenyl Hexanoyl CoA Phe C160CoA [cytosol] + Diphosphate [cytosol] | several | - | WP_055843256.1 | -
Heme ton dependend transport system  extracellular to periplasm | H+ [periplasm] + Protoheme [extracellular space] → H+ [cytosol] + Protoheme [periplasm] | several | - | WP_055833320.1 and WP_055842150.1 and WP_055842386.1 | -
9 Phenylnonanoic acid transport via diffusion  extracellular to periplasm | 9 Phenylnonanoic acid [extracellular space] → 9 Phenylnonanoic acid [periplasm] | several | - | - | -
Fatty acid  CoA ligase  Phenyl nonanoate transport via vectoral Co A coupling | ATP [cytosol] + CoA [cytosol] + H+ [periplasm] + 9 Phenylnonanoic acid [periplasm] → AMP [cytosol] + H+ [cytosol] + Phenyl nonanoyl CoA Phe C90CoA [cytosol] + Diphosphate [cytosol] | several | - | WP_055843256.1 | -
Acyl CoA dehydrogenase  Phenylnonanoyl CoA | FAD + 2 H+ + Phenyl nonanoyl CoA Phe C90CoA ⇌ FADH2 + Phenyl nona 2 enoyl CoA | cytosol | - | WP_055840407.1 | -
8 Phenyloctanoic acid transport via diffusion  extracellular to periplasm | 8 Phenyloctanoic acid [extracellular space] → 8 Phenyloctanoic acid [periplasm] | several | - | - | -
Fatty acid  CoA ligase  Phenyl octanoate transport via vectoral Co A coupling | ATP [cytosol] + CoA [cytosol] + H+ [periplasm] + 8 Phenyloctanoic acid [periplasm] → AMP [cytosol] + H+ [cytosol] + Phenyl Octanoyl CoA Phe C80CoA [cytosol] + Diphosphate [cytosol] | several | - | WP_055843256.1 | -
5 Phenylvaleric acid transport via diffusion  extracellular to periplasm | 5 phenylvaleric acid [extracellular space] → 5 phenylvaleric acid [periplasm] | several | - | - | -
Fatty acid  CoA ligase  Phenyl pentanoate transport via vectoral Co A coupling | ATP [cytosol] + CoA [cytosol] + H+ [periplasm] + 5 phenylvaleric acid [periplasm] → AMP [cytosol] + H+ [cytosol] + Diphosphate [cytosol] + Phenyl Pentanoyl CoA Phe C50CoA [cytosol] | several | - | WP_055843256.1 | -
L-phenylalanine reversible transport via proton symport (periplasm) | H+ [periplasm] + L-Phenylalanine [periplasm] → H+ [cytosol] + L-Phenylalanine [cytosol] | several | - | WP_055841306.1 | -
Phosphate reversible transport via symport | H+ [extracellular space] + Phosphate [extracellular space] → H+ [cytosol] + Phosphate [cytosol] | several | - | WP_055834420.1 | -
Phosphate reversible transport via symport (periplasm) | H+ [periplasm] + Phosphate [periplasm] → H+ [cytosol] + Phosphate [cytosol] | several | - | WP_055834420.1 | -
Phosphate transport via diffusion (extracellular to periplasm) | Phosphate [extracellular space] ⇌ Phosphate [periplasm] | several | - | WP_055843202.1 or WP_168389247.1 | -
Phosphate export via facillated diffusion (periplasm) | Phosphate [cytosol] → Phosphate [periplasm] | several | - | WP_055834523.1 | -
Na+/Propionate symporter (periplasm) | Sodium [periplasm] + Propionate (n-C3:0) [periplasm] → Sodium [cytosol] + Propionate (n-C3:0) [cytosol] | several | - | WP_055839787.1 | -
Polyphosphate kinase | ATP + Phosphate → ADP + Diphosphate | cytosol | - | WP_055833296.1 or WP_236698526.1 | -
Polyphosphate kinase | ATP + Diphosphate → ADP + Inorganic triphosphate | cytosol | - | WP_055833296.1 or WP_236698526.1 | -
Polyphosphate kinase  PolyP synthesis | 47 ATP + Inorganic triphosphate ⇌ 47 ADP + Polyphosphate 50 | cytosol | - | WP_236698526.1 | -
Polyphosphate utilization  GDP dependent | 47 GDP + Polyphosphate 50 → 47 GTP + Inorganic triphosphate | cytosol | - | WP_236698526.1 | -
L-Prolinylglycine transport via diffusion (extracellular to periplasm) | L-Prolinylglycine [extracellular space] ⇌ L-Prolinylglycine [periplasm] | several | - | - | -
L-proline transport via diffusion (extracellular to periplasm) | L-Proline [extracellular space] ⇌ L-Proline [periplasm] | several | - | - | -
L-proline reversible transport via proton symport (periplasm) | H+ [periplasm] + L-Proline [periplasm] → H+ [cytosol] + L-Proline [cytosol] | several | - | WP_055835263.1 or WP_055836829.1 | -
Pentanoate transport via diffusion (extracellular to periplasm) | Pentanoate [extracellular space] ⇌ Pentanoate [periplasm] | several | - | WP_055843202.1 or WP_168389247.1 | -
Fatty-acid--CoA ligase (pentanoate / valerate transport via vectoral Co-A coupling) | ATP [cytosol] + CoA [cytosol] + H+ [periplasm] + Pentanoate [periplasm] → AMP [cytosol] + H+ [cytosol] + Diphosphate [cytosol] + Pentanoyl-CoA [cytosol] | several | - | WP_055843256.1 | -
6E  Octadec 6 enoic acid transport via facilitated irreversible diffusion  extracellular to periplasm | Petroselaidic acid [extracellular space] → Petroselaidic acid [periplasm] | several | - | - | -
Fatty acid CoA ligase  petroselenic acid transport via vectoral Co A coupling | ATP [cytosol] + CoA [cytosol] + H+ [periplasm] + Petroselaidic acid [periplasm] → AMP [cytosol] + H+ [cytosol] + Diphosphate [cytosol] + Petroselenic coenzyme A [cytosol] | several | - | WP_055843256.1 | -
Acyl CoA dehydrogenase  petroselenyl CoA | FAD + 2 H+ + Petroselenic coenzyme A ⇌ FADH2 + Trans cis octadeca 2 6 dienoyl CoA | cytosol | - | - | -
RE2954 | DTDP + H+ + Phosphoenolpyruvate → DTTP + Pyruvate | cytosol | - | WP_055837216.1 | -
Pyruvate transport via diffusion (extracellular to periplasm) | Pyruvate [extracellular space] ⇌ Pyruvate [periplasm] | several | - | WP_055843202.1 or WP_168389247.1 | -
Pyruvate transport via sodium symport | Sodium [periplasm] + Pyruvate [periplasm] → Sodium [cytosol] + Pyruvate [cytosol] | several | - | WP_055839787.1 | -
Quinate transport via diffusion (extracellular to periplasm) | Quinate [extracellular space] ⇌ Quinate [periplasm] | several | - | - | -
Quinateproton symport transport | H+ [periplasm] + Quinate [periplasm] → H+ [cytosol] + Quinate [cytosol] | several | - | WP_055841926.1 | -
Quinate dehydrogenase  NADP | NADP+ + Quinate ⇌ 3-Dehydroquinate + H+ + NADPH | cytosol | - | WP_201781889.1 | -
Riboflavin synthase | 4-(1-D-Ribitylamino)-5-aminouracil + 3,4-dihydroxy-2-butanone 4-phosphate → 6,7-Dimethyl-8-(1-D-ribityl)lumazine + 2 H_2O + Phosphate | cytosol | - | WP_055833998.1 | -
R 3 Hydroxy acid transport diffusion C141  extracellularperiplasm | 3 hydroxy cis myristol 7 en [periplasm] ⇌ 3 hydroxy cis myristol 7 en [extracellular space] | several | - | - | -
R 3 Hydroxy acid transport diffusion C141   periplasm | 3 hydroxy cis myristol 7 en [periplasm] ⇌ 3 hydroxy cis myristol 7 en [cytosol] | several | - | - | -
R 3 Hydroxyacid Acyl CoA Synthetase  C141 | 3 hydroxy cis myristol 7 en + ATP + CoA → (R)-3-hydroxy-cis-myristol-7-eoyl-CoA + AMP + Diphosphate | cytosol | - | WP_055843256.1 | -
R 3 Hydroxyphenyl acid transport diffusion C70  extracellularperiplasm | 3 Hydroxy 7 phenylheptanoic acid [periplasm] ⇌ 3 Hydroxy 7 phenylheptanoic acid [extracellular space] | several | - | - | -
Salmochelin s2 Fe III import | H+ [periplasm] + Salmochelin-S2-Fe-III [extracellular space] → H+ [cytosol] + Salmochelin-S2-Fe-III [periplasm] | several | - | WP_082448068.1 | -
Salmochelin S4 Fe III transport via ton system extracellular | H+ [periplasm] + Salmochelin-S4-Fe-III [extracellular space] → H+ [cytosol] + Salmochelin-S4-Fe-III [periplasm] | several | - | (WP_055834004.1 and WP_082448068.1) or (WP_055834004.1 and WP_055834007.1 and WP_082448068.1) or (WP_055834004.1 and WP_055834007.1 and WP_082448151.1) or (WP_055834004.1 and WP_055836578.1 and WP_082448068.1) or (WP_055834004.1 and WP_055836578.1 and WP_082448151.1) | -
Salmochelin SX via diffusion extracellular to periplasm | Salmochelin-SX [extracellular space] ⇌ Salmochelin-SX [periplasm] | several | - | - | -
SALCt | Salicylate [extracellular space] ⇌ Salicylate [cytosol] | several | - | - | -
Salicylate NADH oxygen oxidoreductase 1-hydroxylating | 2 H+ + NADH + O_2 + Salicylate → Catechol + CO_2 + H_2O + NAD+ | cytosol | - | WP_055836027.1 | -
Selenocysteine lyase (nadph) | NADPH + Selenocysteine → L-Alanine + NADP+ + Selenide | cytosol | - | - | -
Selenate transport via diffusion (extracellular to periplasm) | Selenate [extracellular space] ⇌ Selenate [periplasm] | several | - | - | -
Selenate transport via proton symport (periplasm) | 2 H+ [periplasm] + Selenate [periplasm] → 2 H+ [cytosol] + Selenate [cytosol] | several | - | (WP_055834517.1 and WP_055837605.1) or (WP_055834517.1 and WP_055841467.1) | -
Siroheme ton dependend transport system  extracellular to periplasm | H+ [periplasm] + Siroheme [extracellular space] → H+ [cytosol] + Siroheme [periplasm] | several | - | WP_055833320.1 and WP_055842150.1 and WP_055842386.1 | -
SKMt2 | H+ [extracellular space] + Shikimate [extracellular space] → H+ [cytosol] + Shikimate [cytosol] | several | - | WP_055835263.1 | -
Shikimate transport via diffusion (extracellular to periplasm) | Shikimate [extracellular space] ⇌ Shikimate [periplasm] | several | - | - | -
Shikimate transport in via proton symport (periplasm) | H+ [periplasm] + Shikimate [periplasm] → H+ [cytosol] + Shikimate [cytosol] | several | - | WP_055835263.1 or WP_055841926.1 | -
Selenite transport via diffusion (extracellular to periplasm) | Selenite [extracellular space] ⇌ Selenite [periplasm] | several | - | - | -
Selenite transport via proton symport (periplasm) | H+ [periplasm] + Selenite [periplasm] → H+ [cytosol] + Selenite [cytosol] | several | - | (WP_055834517.1 and WP_055837605.1) or (WP_055834517.1 and WP_055841467.1) | -
Sulfite transport via diffusion (extracellular to periplasm) | Sulfite [extracellular space] ⇌ Sulfite [periplasm] | several | - | WP_055843202.1 or WP_168389247.1 | -
Sulfate transport in via proton symport (periplasm to cytoplasm) | H+ [periplasm] + Sulfate [periplasm] → H+ [cytosol] + Sulfate [cytosol] | several | - | WP_055838706.1 | -
Spermidine transport in via proton antiport | H+ [extracellular space] + Spermidine [cytosol] → H+ [cytosol] + Spermidine [extracellular space] | several | - | WP_055836647.1 | -
Sucrose transport transport via diffusion (extracellular to periplasm) | Sucrose [extracellular space] ⇌ Sucrose [periplasm] | several | - | - | -
Sucrose transport via PEP:Pyr  (periplasm) | Phosphoenolpyruvate [cytosol] + Sucrose [periplasm] → Pyruvate [cytosol] + Sucrose 6-phosphate [cytosol] | several | - | WP_055841309.1 | -
Sulfoaceate transport via diffusion (extracellular to periplasm) | Sulfoacetate [extracellular space] ⇌ Sulfoacetate [periplasm] | several | - | WP_055843202.1 or WP_168389247.1 | -
D-tartrate transport (transport mechanism unknown - evidence from biolog data) | D-tartrate [extracellular space] ⇌ D-tartrate [cytosol] | several | - | - | -
D(-)-tartrate dehydratase | D-tartrate → H_2O + Oxaloacetate | cytosol | 4.2.1.81 | WP_055834818.1 | -
Tartrate transport via diffusion (extracellular to periplasm) | L-tartrate [extracellular space] ⇌ L-tartrate [periplasm] | several | - | - | -
Tricarballylate transport into periplasm | Tricarballylate [extracellular space] → Tricarballylate [periplasm] | several | - | - | -
Tricarballylate transport in via proton symport | H+ [periplasm] + Tricarballylate [periplasm] → H+ [cytosol] + Tricarballylate [cytosol] | several | - | WP_055836829.1 | -
L-allo-Threonine Aldolase | L-Allo-threonine → Acetaldehyde + Glycine | cytosol | - | WP_055842067.1 | -
Trehalose transport via diffusion (extracellular to periplasm) | Trehalose [extracellular space] ⇌ Trehalose [periplasm] | several | - | - | -
Thiosulfate transport via diffusion (extracellular to periplasm) | Thiosulfate [extracellular space] ⇌ Thiosulfate [periplasm] | several | - | WP_055843202.1 or WP_168389247.1 | -
L-tyrosine reversible transport via proton symport (periplasm) | H+ [periplasm] + L-Tyrosine [periplasm] → H+ [cytosol] + L-Tyrosine [cytosol] | several | - | WP_055841306.1 | -
UDP-N-acetylglucosamine 4-epimerase | UDP-N-acetyl-D-glucosamine ⇌ UDP-N-acetyl-D-galactosamine | cytosol | 5.1.3.2, 5.1.3.7 | WP_055833717.1 or WP_055840226.1 | -
Uracil transport in via proton symport (periplasm) | H+ [periplasm] + Uracil [periplasm] → H+ [cytosol] + Uracil [cytosol] | several | - | WP_055839390.1 | -
Urea transport via diffusion (extracellular to periplasm) | Urea [extracellular space] ⇌ Urea [periplasm] | several | - | - | -
L-xylulose 5-phosphate 3-epimerase | L-Xylulose 5-phosphate → L-Ribulose 5-phosphate | cytosol | 5.-.-.-, 5.1.3.22 | - | -
D-xylose transport in via proton symport | H+ [extracellular space] + D-Xylose [extracellular space] → H+ [cytosol] + D-Xylose [cytosol] | several | - | WP_055835802.1 | -
Isoleucine biosynthesi step i | 2-Oxobutanoate + Hydroxy ethyl Thiamin diphosphate → (S)-2-Aceto-2-hydroxybutanoate + Thiamine diphosphate | cytosol | - | WP_055833036.1 or WP_055841998.1 | -
4 hydroxybenzoate NADPHoxygen oxidoreductase  3 hydroxylating | 4-Hydroxybenzoate + H+ + NADPH + O_2 → 3,4-Dihydroxybenzoate + H_2O + NADP+ | cytosol | 1.14.13.2, 1.14.13.33 | WP_055838628.1 | -
4-hydroxybenzoate transport out via antiporter | 4-Hydroxybenzoate [cytosol] + H+ [periplasm] → 4-Hydroxybenzoate [periplasm] + H+ [cytosol] | several | - | WP_055842902.1 | -
UHBZ1t LPAREN pp RPAREN | 4-Hydroxybenzoate [periplasm] + H+ [periplasm] → 4-Hydroxybenzoate [cytosol] + H+ [cytosol] | several | - | WP_055835329.1 | -
4-hydroxybenzoate--coenzyme A ligase | 4-Hydroxybenzoate + ATP + CoA → 4 hydroxybenoyl CoA + AMP + Diphosphate | cytosol | 6.2.1.27 | WP_055833935.1 | -
Ampicilin  transport out via proton antiport TtgABC system  cytoplasmexternal | Ampicillin [cytosol] + H+ [periplasm] → Ampicillin [extracellular space] + H+ [cytosol] | several | - | (WP_055840262.1 and WP_055840263.1 and WP_055840264.1) or (WP_055842473.1 and WP_055842476.1 and WP_082448725.1) | -
Ampicilin transport  extracellular | Ampicillin [extracellular space] ⇌ Ampicillin [periplasm] | several | - | - | -
Ampicilin  transport out via proton antiport TtgABC system  periplasmexternal | Ampicillin [periplasm] + H+ [periplasm] → Ampicillin [extracellular space] + H+ [cytosol] | several | - | (WP_055840262.1 and WP_055840263.1 and WP_055840264.1) or (WP_055842473.1 and WP_055842476.1 and WP_082448725.1) | -
Ampicilin transport  periplasm | Ampicillin [periplasm] → Ampicillin [cytosol] | several | - | - | -
Arsenate reversible transport via symport (periplasm) | Arsenate [periplasm] + H+ [periplasm] → Arsenate [cytosol] + H+ [cytosol] | several | - | WP_055834420.1 | -
Arsenate transporter via sodium antiport (periplasm) | Arsenate [cytosol] + Sodium [periplasm] → Arsenate [periplasm] + Sodium [cytosol] | several | - | WP_055834975.1 | -
Chloramphenicol extrusion | Chloramphenicol [cytosol] + H+ [periplasm] → Chloramphenicol [extracellular space] + H+ [cytosol] | several | - | (WP_055840262.1 and WP_055840263.1 and WP_055840264.1) or (WP_055842473.1 and WP_055842476.1 and WP_082448725.1) | -
Chloramphenicol transport via diffusion (extracellular to periplasm) | Chloramphenicol [extracellular space] ⇌ Chloramphenicol [periplasm] | several | - | - | -
Chloramphenicol transport via diffusion  periplasm to cytosol | Chloramphenicol [periplasm] → Chloramphenicol [cytosol] | several | - | - | -
Chloramphenicol transport via TolC system | Chloramphenicol [periplasm] + H+ [periplasm] → Chloramphenicol [extracellular space] + H+ [cytosol] | several | - | (WP_055839015.1 and WP_055841209.1 and WP_055842476.1) or (WP_055840262.1 and WP_055840263.1 and WP_055840264.1) or (WP_055842473.1 and WP_055842476.1 and WP_082448725.1) | -
D-carnitine outward transport (H+ antiport) | D-Carnitine [periplasm] + H+ [periplasm] → D-Carnitine [cytosol] + H+ [cytosol] | several | - | WP_055835263.1 | -
L-carnitine/D-carnitine antiporter (periplasm) | D-Carnitine [cytosol] + L-Carnitine [periplasm] → D-Carnitine [periplasm] + L-Carnitine [cytosol] | several | - | - | -
Ubiquinol   cytochrome c reductase | 2 Ferricytochrome c C42H52FeN8O6S2 [cytosol] + 2 H+ [cytosol] + Ubiquinol-8 [cytosol] → 2 Ferrocytochrome c C42H53FeN8O6S2 [cytosol] + 2 H+ [periplasm] + Ubiquinone-8 [cytosol] | several | - | WP_055840171.1 and WP_055840172.1 and WP_055840174.1 | -
Cytochrome c oxidase aa3  2 protons1 electron    periplasm | 2 Ferrocytochrome c C42H53FeN8O6S2 [cytosol] + 2 H+ [cytosol] + 0.5 O_2 [cytosol] → 2 Ferricytochrome c C42H52FeN8O6S2 [cytosol] + H_2O [cytosol] + 2 H+ [periplasm] | several | - | WP_055834907.1 and WP_055834913.1 and WP_055834916.1 and WP_055835638.1 | -
N N bis 3 5 dinitrotolyl  amine extrusion pump | N N bis 3 5 dinitrotolyl amine [cytosol] + H+ [periplasm] → N N bis 3 5 dinitrotolyl amine [extracellular space] + H+ [cytosol] | several | - | WP_055834753.1 and WP_055834756.1 and WP_055834759.1 | -
Doxorubicin transport via diffusion (extracellular to periplasm) | Doxorubicin [extracellular space] ⇌ Doxorubicin [periplasm] | several | - | - | -
Doxorubicin transport via TolC system | Doxorubicin [periplasm] + H+ [periplasm] → Doxorubicin [extracellular space] + H+ [cytosol] | several | - | WP_055839015.1 and WP_055841209.1 and WP_055842476.1 | -
Fusidic acid transport via diffusion (extracellular to periplasm) | Fusidic acid [extracellular space] ⇌ Fusidic acid [periplasm] | several | - | - | -
Fusidic acid transport via TolC system | Fusidic acid [periplasm] + H+ [periplasm] → Fusidic acid [extracellular space] + H+ [cytosol] | several | - | WP_055839015.1 and WP_055841209.1 and WP_055842476.1 | -
1,4-alpha-glucan branching enzyme (glycogen -> bglycogen) | Glycogen C6H10O5 → Branching glycogen | cytosol | 2.4.1.18 | WP_055842359.1 | -
Glycogen debranching enzyme (bglycogen -> glycogen) | Branching glycogen → Glycogen C6H10O5 | cytosol | 2.4.1.18 | - | -
L-homoserineserine efflux via proton symport | H+ [periplasm] + L-Homoserine [cytosol] → H+ [cytosol] + L-Homoserine [periplasm] | several | - | WP_055838202.1 or WP_055841786.1 | -
L homoserine via proton symport | H+ [periplasm] + L-Homoserine [periplasm] → H+ [cytosol] + L-Homoserine [cytosol] | several | - | - | -
N  2 methyl 3 5 dinitrophenyl  4 methyl 3 5 dinitroaniline extrusion pump | N 2 methyl 3 5 dinitrophenyl 4 methyl 3 5 dinitroaniline [cytosol] + H+ [periplasm] → N 2 methyl 3 5 dinitrophenyl 4 methyl 3 5 dinitroaniline [extracellular space] + H+ [cytosol] | several | - | WP_055834753.1 and WP_055834756.1 and WP_055834759.1 | -
Melibiose transport in via symport (periplasm) | H+ [periplasm] + Melibiose [periplasm] → H+ [cytosol] + Melibiose [cytosol] | several | - | - | -
Melibiose transport in via antiport (periplasm) | H+ [periplasm] + Melibiose [cytosol] → H+ [cytosol] + Melibiose [periplasm] | several | - | WP_055836983.1 or WP_055842731.1 | -
L-methionine-S-oxide reductase | L-Methionine Sulfoxide + Reduced thioredoxin → H_2O + L-Methionine + Oxidized thioredoxin | cytosol | 1.8.4.13, 1.8.4.14 | WP_055836723.1 or WP_055838587.1 or WP_055839001.1 or WP_055842761.1 or WP_082447857.1 or (WP_055836723.1 and WP_055839001.1) or (WP_055838587.1 and WP_055839001.1) or (WP_055839001.1 and WP_055842761.1) | -
L-methionine-R-sulfoxide reductase | L-methionine-R-sulfoxide + Reduced thioredoxin → H_2O + L-Methionine + Oxidized thioredoxin | cytosol | 1.8.4.14 | WP_055834116.1 or WP_055836723.1 or WP_055838587.1 or WP_055839001.1 or WP_055842761.1 or WP_082447857.1 or (WP_055834116.1 and WP_055838587.1) or (WP_055834116.1 and WP_055842761.1) or (WP_055836723.1 and WP_055839001.1) or (WP_055839001.1 and WP_055842761.1) | -
M xylene  transport out via proton antiport  cytosolexternal | H+ [periplasm] + M-Xylene [cytosol] → H+ [cytosol] + M-Xylene [extracellular space] | several | - | (WP_055840262.1 and WP_055840263.1 and WP_055840264.1) or (WP_055842473.1 and WP_055842476.1 and WP_082448725.1) | -
M xylene  outer membrane porin transport | M-Xylene [extracellular space] ⇌ M-Xylene [periplasm] | several | - | - | -
M xylene transport out via proton antiport  periplasmexternal | H+ [periplasm] + M-Xylene [periplasm] → H+ [cytosol] + M-Xylene [extracellular space] | several | - | (WP_055840262.1 and WP_055840263.1 and WP_055840264.1) or (WP_055842473.1 and WP_055842476.1 and WP_082448725.1) | -
Passive diffusion | M-Xylene [periplasm] ⇌ M-Xylene [cytosol] | several | - | - | -
Novobiocin transport via diffusion (extracellular to periplasm) | Novobiocin [extracellular space] ⇌ Novobiocin [periplasm] | several | - | none (spontaneous) | -
Novobiocin transport via TolC system | H+ [periplasm] + Novobiocin [periplasm] → H+ [cytosol] + Novobiocin [extracellular space] | several | - | WP_055839015.1 and WP_055841209.1 and WP_055842476.1 | -
P xylene  transport out via proton antiport  cytosolexternal | H+ [periplasm] + P-methyltoluene [cytosol] → H+ [cytosol] + P-methyltoluene [extracellular space] | several | - | (WP_055840262.1 and WP_055840263.1 and WP_055840264.1) or (WP_055842473.1 and WP_055842476.1 and WP_082448725.1) | -
P xylene  outer membrane porin transport | P-methyltoluene [extracellular space] ⇌ P-methyltoluene [periplasm] | several | - | - | -
P xylene transport out via proton antiport  periplasmexternal | H+ [periplasm] + P-methyltoluene [periplasm] → H+ [cytosol] + P-methyltoluene [extracellular space] | several | - | (WP_055840262.1 and WP_055840263.1 and WP_055840264.1) or (WP_055842473.1 and WP_055842476.1 and WP_082448725.1) | -
P methyltoluene passive diffusion | P-methyltoluene [periplasm] → P-methyltoluene [cytosol] | several | - | - | -
Ring 1,2-epoxyphenylacetyl-CoA isomerase (oxepin-CoA forming) | Ring 1,2-epoxyphenylacetyl-CoA ⇌ 2-oxepin-2(3H)-ylideneacetyl-CoA | cytosol | - | WP_055839956.1 | -
2 4 6 dinitrotoluene meisenheimer dihydrideTNT derived hydroxylamines condensation | 4 Hydroxylamino 2 6 dinitrotoluene + 2 4 6 trinitrotoluene Meisenheimer dihydride complex → N N bis 3 5 dinitrotolyl amine + H_2O + Nitrite | cytosol | - | none (spontaneous) | -
2 4 6 dinitrotoluene meisenheimer dihydrideTNT derived hydroxylamines condensation | 2 Hydroxylamino 4 6 dinitrotoluene + 2 4 6 trinitrotoluene Meisenheimer dihydride complex → N 2 methyl 3 5 dinitrophenyl 4 methyl 3 5 dinitroaniline + H_2O + Nitrite | cytosol | - | none (spontaneous) | -
TNT nitroreductase 4 Hydroxylamino 2 6 dinitrotoluene | H+ + 2 NADPH + 2 4 6 Trinitrotoluene → 4 Hydroxylamino 2 6 dinitrotoluene + H_2O + 2 NADP+ | cytosol | - | WP_055833952.1 or WP_055842538.1 | -
TNT nitroreductase 4 Hydroxylamino 2 6 dinitrotoluene | H+ + 2 NADH + 2 4 6 Trinitrotoluene → 4 Hydroxylamino 2 6 dinitrotoluene + H_2O + 2 NAD+ | cytosol | - | WP_055837188.1 or WP_055842538.1 | -
TNT nitroreductase 2 Hydroxylamino 4 6 dinitrotoluene | H+ + 2 NADPH + 2 4 6 Trinitrotoluene → 2 Hydroxylamino 4 6 dinitrotoluene + H_2O + 2 NADP+ | cytosol | - | WP_055833952.1 or WP_055842538.1 | -
TNT nitroreductase 2 Hydroxylamino 4 6 dinitrotoluene | H+ + 2 NADH + 2 4 6 Trinitrotoluene → 2 Hydroxylamino 4 6 dinitrotoluene + H_2O + 2 NAD+ | cytosol | - | WP_055842538.1 | -
TNT nitroreductase Meisenheimer monohydride complex forming | H+ + NADPH + 2 2 4 6 Trinitrotoluene → NADP+ + 2 2 4 6 Trinitrotoluene Meisenheimer monohydride complex | cytosol | - | WP_055842538.1 | -
TNT nitroreductase Meisenheimer dihydride complex forming | H+ + NADPH + 2 2 4 6 Trinitrotoluene Meisenheimer monohydride complex → NADP+ + 2 2 4 6 trinitrotoluene Meisenheimer dihydride complex | cytosol | - | WP_055842538.1 | -
2 4 6 trinitrotoluene extrusion pump | H+ [periplasm] + 2 4 6 Trinitrotoluene [cytosol] → H+ [cytosol] + 2 4 6 Trinitrotoluene [extracellular space] | several | - | WP_055834753.1 and WP_055834756.1 and WP_055834759.1 | -
Trinitrotoluene transport via diffusion  extracellular to periplasm  irreversible | 2 4 6 Trinitrotoluene [extracellular space] → 2 4 6 Trinitrotoluene [periplasm] | several | - | - | -
Trinitrotoluene transport via diffusion  periplasm to cytosol  irreversible | 2 4 6 Trinitrotoluene [periplasm] → 2 4 6 Trinitrotoluene [cytosol] | several | - | - | -
Toluene  transport out via proton antiport  cytosolexternal | H+ [periplasm] + Toluene [cytosol] → H+ [cytosol] + Toluene [extracellular space] | several | - | (WP_055840262.1 and WP_055840263.1 and WP_055840264.1) or (WP_055842473.1 and WP_055842476.1 and WP_082448725.1) | -
Toluene  outer membrane porin transport | Toluene [extracellular space] ⇌ Toluene [periplasm] | several | - | WP_055843202.1 or WP_168389247.1 | -
Toluene transport out via proton antiport  periplasmexternal | H+ [periplasm] + Toluene [periplasm] → H+ [cytosol] + Toluene [extracellular space] | several | - | (WP_055840262.1 and WP_055840263.1 and WP_055840264.1) or (WP_055842473.1 and WP_055842476.1 and WP_082448725.1) | -
Toluene transport via diffusion | Toluene [periplasm] → Toluene [cytosol] | several | - | - | -
Toluene  transport out via proton antiport  cytosolperiplasm | H+ [periplasm] + Toluene [cytosol] → H+ [cytosol] + Toluene [periplasm] | several | - | WP_055834063.1 | -
Tetracycline transport | H+ [periplasm] + Tetracycline [periplasm] → H+ [cytosol] + Tetracycline [cytosol] | several | - | - | -
Tetracycline transport via TtgABC  system | H+ [periplasm] + Tetracycline [cytosol] → H+ [cytosol] + Tetracycline [extracellular space] | several | - | (WP_055840262.1 and WP_055840263.1 and WP_055840264.1) or (WP_055842473.1 and WP_055842476.1 and WP_082448725.1) | -
Tetracycline transport via diffusion (extracellular to periplasm) | Tetracycline [extracellular space] ⇌ Tetracycline [periplasm] | several | - | - | -
Tetracycline transport via TolC system | H+ [periplasm] + Tetracycline [periplasm] → H+ [cytosol] + Tetracycline [extracellular space] | several | - | (WP_055839015.1 and WP_055841209.1 and WP_055842476.1) or (WP_055840262.1 and WP_055840263.1 and WP_055840264.1) or (WP_055842473.1 and WP_055842476.1 and WP_082448725.1) | -
Tetracycline Efflux  MSF | H+ [periplasm] + Tetracycline [cytosol] → H+ [cytosol] + Tetracycline [periplasm] | several | - | WP_055834063.1 | -